De Novo Triacylglycerol Biosynthesis TG(22:0/20:3(5Z,8Z,11Z)/24:1(15Z)) (PW135810)

Organism: Mus musculus
Category: Metabolic
Propagated by homology from PW020626

Reactions among these elements:
1. Dihydroxyacetone phosphate + NADH => Glycerol 3-phosphate + NAD; catalyst: Glycerol-3-phosphate dehydrogenase [NAD(+)], cytoplasmic (Gpd1)
2. Docosanoyl-CoA + Glycerol 3-phosphate => Coenzyme A + LysoPA(22:0/0:0); catalyst: Glycerol-3-phosphate acyltransferase (Gpam)
3. LysoPA(22:0/0:0) + Meadoyl-CoA => Coenzyme A + PA(22:0/20:3(5Z,8Z,11Z)); catalyst: 1-Acyl-sn-glycerol-3-phosphate acyltransferase
4. PA(22:0/20:3(5Z,8Z,11Z)) + Water => DG(22:0/20:3(5Z,8Z,11Z)/0:0) + Phosphate; catalyst: Phosphatidate phosphatase
5. DG(22:0/20:3(5Z,8Z,11Z)/0:0) + Nervonoyl-CoA => TG(22:0/20:3(5Z,8Z,11Z)/24:1(15Z)) + Coenzyme A; catalyst: Diacylglycerol O-acyltransferase

Proteins:
Glycerol-3-phosphate dehydrogenase [NAD(+)], cytoplasmic (Gpd1, P13707)

Metabolites:
Coenzyme A; DG(22:0/20:3(5Z,8Z,11Z)/0:0); Dihydroxyacetone phosphate; Docosanoyl-CoA; Glycerol 3-phosphate; Hydrogen Ion; LysoPA(22:0/0:0); Meadoyl-CoA; NAD; NADH; Nervonoyl-CoA; PA(22:0/20:3(5Z,8Z,11Z)); Phosphate; TG(22:0/20:3(5Z,8Z,11Z)/24:1(15Z)); Water

Description:
A triglyceride (TG, triacylglycerol, TAG, or triacylglyceride) is an ester derived from glycerol and three fatty acids. Triglycerides are the main constituents of body fat in humans and other animals, as well as vegetable fat. They are also present in the blood to enable the bidirectional transference of adipose fat and blood glucose from the liver, and are a major component of human skin oils. (Wikipedia) De novo biosynthesis of triglycerides is also known as the phosphatidic acid pathway, and it is mainly associated with the liver and adipose tissue. All membrane-localized enzymes are coloured dark green in the image. First, dihydroxyacetone phosphate (or glycerone phosphate) from glycolysis is used by the cytosolic enzyme glycerol-3-phosphate dehydrogenase [NAD(+)] to synthesize sn-glycerol 3-phosphate. Second, the mitochondrial outer membrane enzyme glycerol-3-phosphate acyltransferase esterifies an acyl-group to the sn-1 position of sn-glycerol 3-phosphate to form 1-acyl-sn-glycerol 3-phosphate (lysophosphatidic acid or LPA). The next three steps are localized to the endoplasmic reticulum membrane. The enzyme 1-acyl-sn-glycerol-3-phosphate acyltransferase converts LPA into phosphatidic acid (1,2-diacyl-sn-glycerol 3-phosphate) by esterifying an acyl-group to the sn-2 position of the glycerol backbone. Next, magnesium-dependent phosphatidate phosphatase catalyzes the conversion of phosphatidic acid into diacylglycerol. Last, the enzyme diacylglycerol O-acyltransferase synthesizes triacylglycerol from diacylglycerol and a fatty acyl-CoA.